# Bacterial secretion system - Dolichospermum sp. UKL201
KEGG pathway doz03070
Organism: Dolichospermum sp. UKL201 (Prokaryotes > Bacteria > Cyanobacteriota > Dolichospermum)
Genes are placed on KEGG's reference pathway by orthology. The organism may not use every step.
Only part of this genome's gene assignments is listed here.
Class: Environmental Information Processing > Membrane transport

Genes
secA (HEP80_10030): preprotein translocase subunit SecA [K03070; EC 7.4.2.8]
secE (HEP80_00625): preprotein translocase subunit SecE [K03073]
secF (HEP80_03235): preprotein translocase subunit SecF [K03074]
secG (HEP80_24150): preprotein translocase subunit SecG [K03075]
secY (HEP80_24405): preprotein translocase subunit SecY [K03076]
ffh (HEP80_01515): signal recognition particle subunit SRP54 [K03106; EC 3.6.5.4]
tatC (HEP80_16710): sec-independent protein translocase protein TatC [K03118]
yidC (HEP80_12395): YidC/Oxa1 family membrane protein insertase [K03217]
HEP80_15360: HlyD family efflux transporter periplasmic adaptor subunit [K11003]
HEP80_14610: ATP-binding cassette domain-containing protein [K11004]
